L-lysine fermentation to acetate and butanoate in an organism or community that the file does not name
Subsystem of filtered-Reactions.tbl (DriesClose/Validation-PaRMMoSaHN), a genome-scale metabolic model of an organism or community that the file does not name. It holds 4 reactions and 5 genes.

1. acetyl-CoA:phosphate acetyltransferase, EC 2.3.1.8
   Phosphate + Acetyl-CoA <-> CoA + Acetylphosphate  (cytosol)
   Genes: EABAIN_08950

2. ATP:acetate phosphotransferase, EC 2.7.2.1
   ATP + Acetate <-> ADP + Acetylphosphate  (cytosol)
   Genes: EABAIN_11190 or EABAIN_11195

3. Acetyl-CoA:acetyl-CoA C-acetyltransferase, EC 2.3.1.16, 2.3.1.9
   2 Acetyl-CoA <-> CoA + Acetoacetyl-CoA  (cytosol)
   Genes: EABAIN_08110 or EABAIN_09725

4. butanoyl-CoA:acetyl-CoA C-butanoyltransferase, EC 2.3.1.9, 2.3.1.16
   Acetyl-CoA + Butyryl-CoA <-> CoA + 3-Oxohexanoyl-CoA  (cytosol)
   Genes: EABAIN_08110 or EABAIN_09725

Genes: EABAIN_08950, EABAIN_08110, EABAIN_09725, EABAIN_11190, EABAIN_11195